One subsystem of SRR9206304.asm1 (Gibbons-Lab/2021_microbiome_course_data), a genome-scale metabolic model of an organism or community that the file does not name: 5 reactions and 3 genes.
The model file names no subsystems; reactions are grouped by the subsystem or pathway that their identifiers have in BiGG, VMH, KEGG or MetaCyc, so a group may be only a fragment of its pathway.

1. Hydroxymethylpyrimidine kinase (CTP)
   4-Amino-5-hydroxymethyl-2-methylpyrimidine + CTP -> 4-Amino-2-methyl-5-phosphomethylpyrimidine + CDP + H+  (cytosol)
   Genes: k141_226_12
   MetaNetX MNXR143165

2. Hydroxymethylpyrimidine kinase (UTP)
   4-Amino-5-hydroxymethyl-2-methylpyrimidine + UTP -> 4-Amino-2-methyl-5-phosphomethylpyrimidine + H+ + UDP  (cytosol)
   Genes: k141_226_12
   MetaNetX MNXR143166

3. Hydroxymethylpyrimidine kinase (GTP)
   4-Amino-5-hydroxymethyl-2-methylpyrimidine + GTP -> 4-Amino-2-methyl-5-phosphomethylpyrimidine + GDP + H+  (cytosol)
   Genes: k141_226_12
   MetaNetX MNXR143167

4. 5,10-methylenetetrahydrofolate reductase (FADH2), EC 1.7.99.5
   FADH2 + H+ + 5,10-Methylenetetrahydrofolate -> 5-Methyltetrahydrofolate + FAD  (cytosol)
   Genes: k141_42_5
   MetaNetX MNXR101753

5. Phosphopantothenate-cysteine ligase, EC 6.3.2.5
   D-4'-Phosphopantothenate + CTP + L-Cysteine -> N-((R)-4-Phosphopantothenoyl)-L-cysteine + CDP + H+ + Phosphate  (cytosol)
   Genes: k141_258_12
   MetaNetX MNXR103118

Subsystem: Vitamins and Cofactor Biosynthesis